# Metabolic pathways - Mesoplasma syrphidae (part 2 of 2)
KEGG pathway msyr01100
Organism: Mesoplasma syrphidae (Prokaryotes > Bacteria > Mycoplasmatota > Mesoplasma)
Derived from the reference map by orthology, which does not show that the pathway is active here.
Only part of this genome's gene assignments is listed here.

[Further reactions]
  Guanosine 3',5'-bis(diphosphate) <=> GDP. Guanosine 3',5'-bis(diphosphate) + H2O <=> GDP + Diphosphate (R00336, EC 3.1.7.2). Catalysed by GTP diphosphokinase / guanosine-3',5'-bis(diphosphate) 3'-diphosphatase: CXP39_02225.
  GDP <=> GTP. GTP + Pyruvate <=> GDP + Phosphoenolpyruvate (R00430, EC 2.7.1.40). Catalysed by pyruvate kinase: pyk.
  Guanine <=> GMP. GMP + Diphosphate <=> Guanine + 5-Phospho-alpha-D-ribose 1-diphosphate (R01229, EC 2.4.2.8). Catalysed by hypoxanthine phosphoribosyltransferase: hpt (CXP39_03010).
  Xanthine <=> Xanthosine 5'-phosphate. Xanthosine 5'-phosphate + Diphosphate <=> Xanthine + 5-Phospho-alpha-D-ribose 1-diphosphate (R02142, EC 2.4.2.8). Catalysed by hypoxanthine phosphoribosyltransferase: hpt.
  Xanthosine <=> Xanthine. Xanthosine + Orthophosphate <=> Xanthine + alpha-D-Ribose 1-phosphate (R02297, EC 2.4.2.1). Catalysed by purine-nucleoside phosphorylase: CXP39_03600.
  dGTP <=> dGMP. dGTP + H2O <=> dGMP + Diphosphate (R01855, EC 3.6.1.-). Catalysed by XTP/dITP diphosphohydrolase: CXP39_01780.
  Deoxyguanosine <=> Guanine. Deoxyguanosine + Orthophosphate <=> Guanine + 2-Deoxy-D-ribose 1-phosphate (R01969, EC 2.4.2.1). Catalysed by purine-nucleoside phosphorylase: CXP39_03600.
  Dihydrofolate <=> Folate. Dihydrofolate + NAD+ <=> Folate + NADH + H+ (R02235, EC 1.5.1.3). Catalysed by dihydrofolate reductase: CXP39_01570.
  Folate <=> Tetrahydrofolate. Tetrahydrofolate + 2 NAD+ <=> Folate + 2 NADH + 2 H+ (R00937, EC 1.5.1.3). Catalysed by dihydrofolate reductase: CXP39_01570.
  Folinic acid <=> 5,10-Methenyltetrahydrofolate. ATP + Folinic acid + H+ <=> ADP + Orthophosphate + 5,10-Methenyltetrahydrofolate (R02301, EC 6.3.3.2). Catalysed by 5-formyltetrahydrofolate cyclo-ligase: CXP39_01275.
  Tetrahydrofolate <=> 10-Formyltetrahydrofolate. L-Methionyl-tRNA + 10-Formyltetrahydrofolate <=> Tetrahydrofolate + N-Formylmethionyl-tRNA (R03940, EC 2.1.2.9). Catalysed by methionyl-tRNA formyltransferase: CXP39_02340.
  Folate <=> Tetrahydrofolate. Tetrahydrofolate + 2 NADP+ <=> Folate + 2 NADPH + 2 H+ (R00940, EC 1.5.1.3). Catalysed by dihydrofolate reductase: CXP39_01570.
  Dihydrofolate <=> Folate. Dihydrofolate + NADP+ <=> Folate + NADPH + H+ (R02236, EC 1.5.1.3). Catalysed by dihydrofolate reductase: CXP39_01570.
  Adenosine <=> Adenine. Adenosine + Orthophosphate <=> Adenine + alpha-D-Ribose 1-phosphate (R01561, EC 2.4.2.1). Catalysed by purine-nucleoside phosphorylase: CXP39_03600.
  AMP <=> Adenine. AMP + Diphosphate <=> Adenine + 5-Phospho-alpha-D-ribose 1-diphosphate (R00190, EC 2.4.2.7). Catalysed by adenine phosphoribosyltransferase: CXP39_02230.
  dATP <=> dADP. dATP + Pyruvate <=> dADP + Phosphoenolpyruvate (R01138, EC 2.7.1.40). Catalysed by pyruvate kinase: pyk.
  dADP <=> dAMP. ATP + dAMP <=> ADP + dADP (R01547, EC 2.7.4.3). Catalysed by adenylate kinase: CXP39_00680.
  Deoxyadenosine <=> Adenine. Deoxyadenosine + Orthophosphate <=> Adenine + 2-Deoxy-D-ribose 1-phosphate (R02557, EC 2.4.2.1). Catalysed by purine-nucleoside phosphorylase: CXP39_03600.
  dAMP <=> Deoxyadenosine. ATP + Deoxyadenosine <=> ADP + dAMP (R02089, EC 2.7.1.76). Catalysed by deoxyadenosine/deoxycytidine kinase: CXP39_01805, CXP39_01870.
  1-(5'-Phosphoribosyl)-5-amino-4-imidazolecarboxamide <=> 5-Amino-4-imidazolecarboxyamide. 1-(5'-Phosphoribosyl)-5-amino-4-imidazolecarboxamide + Diphosphate <=> 5-Amino-4-imidazolecarboxyamide + 5-Phospho-alpha-D-ribose 1-diphosphate (R04378, EC 2.4.2.7). Catalysed by adenine phosphoribosyltransferase: CXP39_02230.
  Hypoxanthine <=> Deoxyinosine. Deoxyinosine + Orthophosphate <=> Hypoxanthine + 2-Deoxy-D-ribose 1-phosphate (R02748, EC 2.4.2.1). Catalysed by purine-nucleoside phosphorylase: CXP39_03600.
  IMP <=> Hypoxanthine. IMP + Diphosphate <=> Hypoxanthine + 5-Phospho-alpha-D-ribose 1-diphosphate (R01132, EC 2.4.2.8). Catalysed by hypoxanthine phosphoribosyltransferase: hpt.
  IMP <=> GMP. IMP + Ammonia + NADP+ <=> GMP + NADPH + H+ (R01134, EC 1.7.1.7). Catalysed by GMP reductase: CXP39_01410.
  D-Fructose <=> D-Fructose 6-phosphate. ATP + D-Fructose <=> ADP + D-Fructose 6-phosphate (R00760, EC 2.7.1.4). Catalysed by fructokinase: CXP39_02820.
  D-Fructose 1-phosphate <=> Glycerone phosphate. D-Fructose 1-phosphate <=> Glycerone phosphate + D-Glyceraldehyde (R02568, EC 4.1.2.13). Catalysed by fructose-bisphosphate aldolase, class II: fba.
  D-Fructose 1-phosphate <=> D-Fructose 1,6-bisphosphate. ATP + D-Fructose 1-phosphate <=> ADP + D-Fructose 1,6-bisphosphate (R13203, EC 2.7.1.56). Catalysed by 1-phosphofructokinase: pfkB (CXP39_02955).
  D-Fructose <=> D-Fructose 1-phosphate. Protein N(pi)-phospho-L-histidine + D-Fructose <=> Protein histidine + D-Fructose 1-phosphate (R03232, EC 2.7.1.202). Catalysed by fructose PTS system EIIBC or EIIC component: CXP39_02885, CXP39_02950.
  beta-D-Glucose <=> beta-D-Glucose 6-phosphate. ATP + beta-D-Glucose <=> ADP + beta-D-Glucose 6-phosphate (R01600, EC 2.7.1.2). Catalysed by glucokinase: CXP39_02045.
  alpha-D-Glucose 6-phosphate <=> alpha-D-Glucose. Protein N(pi)-phospho-L-histidine + D-Glucose <=> Protein histidine + alpha-D-Glucose 6-phosphate (R02738, EC 2.7.1.199). Catalysed by sugar PTS system EIIA component: CXP39_02800, CXP39_02920; glucose PTS system EIICB or EIICBA component: CXP39_03485; maltose/glucose PTS system EIICB component: CXP39_00115.
  Cytidine <=> Cytosine. Cytidine + Orthophosphate <=> Cytosine + alpha-D-Ribose 1-phosphate (R02296, EC 2.4.2.2). Catalysed by pyrimidine-nucleoside phosphorylase: CXP39_03630.
  CMP <=> Cytidine. ATP + Cytidine <=> ADP + CMP (R00513, EC 2.7.1.48). Catalysed by uridine kinase: CXP39_01905.
  CMP <=> Cytidine. UTP + Cytidine <=> UDP + CMP (R00516). Catalysed by uridine kinase: CXP39_01905.
  CMP <=> Cytidine. GTP + Cytidine <=> GDP + CMP (R00517, EC 2.7.1.48). Catalysed by uridine kinase: CXP39_01905.
  CMP <=> Cytidine. dATP + Cytidine <=> dADP + CMP (R01548). Catalysed by uridine kinase: CXP39_01905.
  CMP <=> Cytidine. dGTP + Cytidine <=> dGDP + CMP (R02091). Catalysed by uridine kinase: CXP39_01905.
  CMP <=> Cytidine. dCTP + Cytidine <=> dCDP + CMP (R02371). Catalysed by uridine kinase: CXP39_01905.
  CMP <=> Cytidine. dUTP + Cytidine <=> dUDP + CMP (R02372). Catalysed by uridine kinase: CXP39_01905.
  CDP <=> CMP. ATP + CMP <=> ADP + CDP (R00512, EC 2.7.4.25). Catalysed by CMP/dCMP kinase: cmk (CXP39_02560).
  dUDP <=> dUMP. ATP + dUMP <=> ADP + dUDP (R02098, EC 2.7.4.9). Catalysed by dTMP kinase: CXP39_03895.
  dUMP <=> dCMP. dCMP + H2O <=> dUMP + Ammonia (R01663, EC 3.5.4.12). Catalysed by dCMP deaminase: CXP39_01545.
  L-Serine <=> 5,10-Methylenetetrahydromethanopterin. L-Serine + 5,6,7,8-Tetrahydromethanopterin <=> 5,10-Methylenetetrahydromethanopterin + Glycine + H2O (R09099, EC 2.1.2.1). Catalysed by glycine hydroxymethyltransferase: glyA.
  Chitin <=> N-Acetyl-D-glucosamine. Chitin + H2O <=> N-Acetyl-D-glucosamine + Chitin (R01206, EC 3.2.1.14). Catalysed by bifunctional chitinase/lysozyme: CXP39_02775.
  Chitin <=> Chitobiose. Chitin + H2O <=> Chitobiose + Chitin (R02334, EC 3.2.1.14). Catalysed by bifunctional chitinase/lysozyme: CXP39_02775.
  Hydroxyproline <=> L-1-Pyrroline-3-hydroxy-5-carboxylate. Hydroxyproline + NAD+ <=> L-1-Pyrroline-3-hydroxy-5-carboxylate + NADH + H+ (R03291, EC 1.5.1.2). Catalysed by pyrroline-5-carboxylate reductase: proC.
  Hydroxyproline <=> L-1-Pyrroline-3-hydroxy-5-carboxylate. Hydroxyproline + NADP+ <=> L-1-Pyrroline-3-hydroxy-5-carboxylate + NADPH + H+ (R03293, EC 1.5.1.2). Catalysed by pyrroline-5-carboxylate reductase: proC.
  alpha-D-Ribose 1-phosphate <=> D-Ribose 5-phosphate (R01057, EC 5.4.2.2). Catalysed by phosphoglucomutase: CXP39_03635.
  UMP <=> Uracil. UMP + Diphosphate <=> Uracil + 5-Phospho-alpha-D-ribose 1-diphosphate (R00966, EC 2.4.2.9). Catalysed by uracil phosphoribosyltransferase: CXP39_03690.
  UMP <=> Uridine. UTP + Uridine <=> UDP + UMP (R00967). Catalysed by uridine kinase: CXP39_01905.
  UMP <=> Uridine. GTP + Uridine <=> GDP + UMP (R00968, EC 2.7.1.48). Catalysed by uridine kinase: CXP39_01905.
  UMP <=> Uridine. ITP + Uridine <=> IDP + UMP (R00970). Catalysed by uridine kinase: CXP39_01905.
  UMP <=> Uridine. dGTP + Uridine <=> dGDP + UMP (R01880). Catalysed by uridine kinase: CXP39_01905.
  UMP <=> Uridine. dTTP + Uridine <=> dTDP + UMP (R02097). Catalysed by uridine kinase: CXP39_01905.
  UMP <=> Uridine. dCTP + Uridine <=> dCDP + UMP (R02327). Catalysed by uridine kinase: CXP39_01905.
  UMP <=> Uridine. dUTP + Uridine <=> dUDP + UMP (R02332). Catalysed by uridine kinase: CXP39_01905.
  Thiamin diphosphate <=> Thiamin monophosphate. Thiamin diphosphate + H2O <=> Thiamin monophosphate + Orthophosphate (R00615, EC 3.6.1.-). Catalysed by ribosome biogenesis GTPase / thiamine phosphate phosphatase: rsgA.
  Thiamin diphosphate <=> Thiamin triphosphate. Thiamin diphosphate + ADP <=> Thiamin triphosphate + AMP (R11319, EC 2.7.4.3). Catalysed by adenylate kinase: CXP39_00680.
  Sucrose <=> D-Glucose + D-Fructose. Sucrose + H2O <=> D-Fructose + D-Glucose (R00801, EC 3.2.1.26). Catalysed by beta-fructofuranosidase: CXP39_00380, CXP39_02825.
  alpha,alpha'-Trehalose 6-phosphate <=> D-Glucose. H2O + alpha,alpha'-Trehalose 6-phosphate <=> D-Glucose + D-Glucose 6-phosphate (R00837, EC 3.2.1.93). Catalysed by trehalose-6-phosphate hydrolase: CXP39_02935.
  Nicotinate D-ribonucleotide <=> Nicotinate. Nicotinate D-ribonucleotide + Diphosphate + ADP + Orthophosphate <=> Nicotinate + 5-Phospho-alpha-D-ribose 1-diphosphate + ATP + H2O + H+ (R01724, EC 6.3.4.21). Catalysed by nicotinate phosphoribosyltransferase: CXP39_00905.
  Nicotinate <=> Nicotinamide. Nicotinamide + H2O <=> Nicotinate + Ammonia (R01268, EC 3.5.1.19). Catalysed by nicotinamidase/pyrazinamidase: CXP39_00245.
  Nicotinate D-ribonucleoside <=> Nicotinate. Nicotinate D-ribonucleoside + Orthophosphate <=> Nicotinate + alpha-D-Ribose 1-phosphate + H+ (R02295, EC 2.4.2.1). Catalysed by purine-nucleoside phosphorylase: CXP39_03600.
  dGDP <=> dGTP. dGTP + Pyruvate <=> dGDP + Phosphoenolpyruvate (R01858, EC 2.7.1.40). Catalysed by pyruvate kinase: pyk.
  dGDP <=> dGMP. ATP + dGMP <=> ADP + dGDP (R02090, EC 2.7.4.8). Catalysed by guanylate kinase: CXP39_01020.
  dCDP <=> dCMP. ATP + dCMP <=> ADP + dCDP (R01665, EC 2.7.4.25). Catalysed by CMP/dCMP kinase: cmk.
  L-Alanine <=> Pyruvate. L-Alanine + NAD+ + H2O <=> Pyruvate + Ammonia + NADH + H+ (R00396, EC 1.4.1.1). Catalysed by alanine dehydrogenase: ald (CXP39_00185).
  Thymine <=> Thymidine. Thymidine + Orthophosphate <=> Thymine + 2-Deoxy-D-ribose 1-phosphate (R01570, EC 2.4.2.2). Catalysed by pyrimidine-nucleoside phosphorylase: CXP39_03630.
  Thymidine <=> dTMP. ATP + Thymidine <=> ADP + dTMP (R01567, EC 2.7.1.21). Catalysed by thymidine kinase: CXP39_00455.
  Tetrahydrobiopterin <=> 7,8-Dihydrobiopterin. Tetrahydrobiopterin + NADP+ <=> 7,8-Dihydrobiopterin + NADPH + H+ (R11765, EC 1.5.1.3). Catalysed by dihydrofolate reductase: CXP39_01570.
  Propanoate <=> Propanoyl phosphate. ATP + Propanoate <=> ADP + Propanoyl phosphate (R01353, EC 2.7.2.1). Catalysed by acetate kinase: CXP39_00255.
  D-Tagatose 6-phosphate <=> D-Tagatose 1,6-bisphosphate. D-Tagatose 6-phosphate + ATP <=> D-Tagatose 1,6-bisphosphate + ADP (R03236, EC 2.7.1.11). Catalysed by 6-phosphofructokinase 1: pfkA.
  D-Tagatose 6-phosphate <=> D-Tagatose 1,6-bisphosphate. CTP + D-Tagatose 6-phosphate <=> CDP + D-Tagatose 1,6-bisphosphate (R03237, EC 2.7.1.11). Catalysed by 6-phosphofructokinase 1: pfkA.
  D-Tagatose 6-phosphate <=> D-Tagatose 1,6-bisphosphate. UTP + D-Tagatose 6-phosphate <=> UDP + D-Tagatose 1,6-bisphosphate (R03238, EC 2.7.1.11). Catalysed by 6-phosphofructokinase 1: pfkA.
  D-Tagatose 6-phosphate <=> D-Tagatose 1,6-bisphosphate. ITP + D-Tagatose 6-phosphate <=> IDP + D-Tagatose 1,6-bisphosphate (R03239, EC 2.7.1.11). Catalysed by 6-phosphofructokinase 1: pfkA.
  3'-Phosphoadenylyl sulfate <=> Adenylyl sulfate. 3'-Phosphoadenylyl sulfate + H2O <=> Adenylyl sulfate + Orthophosphate (R00508, EC 3.1.3.7). Catalysed by bifunctional oligoribonuclease and PAP phosphatase NrnA: CXP39_00450, CXP39_00805.
  Raffinose <=> Melibiose. Raffinose + H2O <=> Melibiose + D-Fructose (R02410, EC 3.2.1.26). Catalysed by beta-fructofuranosidase: CXP39_00380, CXP39_02825.
  Stachyose <=> D-Gal alpha 1->6D-Gal alpha 1->6D-Glucose. Stachyose + H2O <=> D-Gal alpha 1->6D-Gal alpha 1->6D-Glucose + D-Fructose (R03635, EC 3.2.1.26). Catalysed by beta-fructofuranosidase: CXP39_00380, CXP39_02825.
  sn-Glycerol 3-phosphate <=> Glycerone phosphate. sn-Glycerol 3-phosphate + NAD+ <=> Glycerone phosphate + NADH + H+ (R00842, EC 1.1.1.94). Catalysed by glycerol-3-phosphate dehydrogenase (NAD(P)+): CXP39_02550.
  sn-Glycerol 3-phosphate <=> Glycerone phosphate. sn-Glycerol 3-phosphate + NADP+ <=> Glycerone phosphate + NADPH + H+ (R00844, EC 1.1.1.94). Catalysed by glycerol-3-phosphate dehydrogenase (NAD(P)+): CXP39_02550.
  sn-Glycerol 3-phosphate <=> Glycerol. ATP + Glycerol <=> ADP + sn-Glycerol 3-phosphate (R00847, EC 2.7.1.30). Catalysed by glycerol kinase: glpK (CXP39_02135).
  sn-Glycerol 3-phosphate <=> Glycerone phosphate. sn-Glycerol 3-phosphate + FAD <=> Glycerone phosphate + FADH2 (R00848, EC 1.1.5.3). Catalysed by glycerol-3-phosphate dehydrogenase: glpO (CXP39_02140).
  sn-Glycerol 3-phosphate <=> 1-Acyl-sn-glycerol 3-phosphate. Acyl phosphate + sn-Glycerol 3-phosphate <=> 1-Acyl-sn-glycerol 3-phosphate + Orthophosphate (R12241, EC 2.3.1.275). Catalysed by acyl phosphate:glycerol-3-phosphate acyltransferase: plsY (CXP39_02070).
  N-Acetyl-D-glucosamine 6-phosphate <=> D-Glucosamine 6-phosphate. N-Acetyl-D-glucosamine 6-phosphate + H2O <=> D-Glucosamine 6-phosphate + Acetate (R02059, EC 3.5.1.25). Catalysed by N-acetylglucosamine-6-phosphate deacetylase: nagA (CXP39_01950).
  CDP-diacylglycerol <=> Phosphatidylglycerophosphate. CDP-diacylglycerol + sn-Glycerol 3-phosphate <=> CMP + Phosphatidylglycerophosphate (R01801, EC 2.7.8.5). Catalysed by CDP-diacylglycerol---glycerol-3-phosphate 3-phosphatidyltransferase: pgsA (CXP39_00330).
  Cardiolipin <=> Phosphatidylglycerol. 2 Phosphatidylglycerol <=> Cardiolipin + Glycerol (R07390, EC 2.7.8.-). Catalysed by cardiolipin synthase A/B: cls (CXP39_00495).
  D-Glucose 6-phosphate <=> D-Glucose. ATP + D-Glucose <=> ADP + D-Glucose 6-phosphate (R00299, EC 2.7.1.2). Catalysed by glucokinase: CXP39_02045.
  D-Glucose 6-phosphate <=> D-Fructose 6-phosphate (R00771, EC 5.3.1.9). Catalysed by glucose-6-phosphate isomerase: CXP39_01280.
  Cys-Gly <=> Glycine + L-Cysteine. Cys-Gly + H2O <=> L-Cysteine + Glycine (R00899, EC 3.4.11.1). Catalysed by leucyl aminopeptidase: CXP39_00535.
  R-S-Cysteinylglycine <=> S-Substituted L-cysteine. R-S-Cysteinylglycine + H2O <=> S-Substituted L-cysteine + Glycine (R04951, EC 3.4.11.1). Catalysed by leucyl aminopeptidase: CXP39_00535.
  ITP <=> IMP. ITP + H2O <=> IMP + Diphosphate (R00720, EC 3.6.1.66). Catalysed by XTP/dITP diphosphohydrolase: CXP39_01780.
  D-Ribose <=> D-Ribose 5-phosphate. ATP + D-Ribose <=> ADP + D-Ribose 5-phosphate (R01051, EC 2.7.1.15). Catalysed by ribokinase: rbsK (CXP39_00395).
  Deoxycytidine <=> dCMP. ATP + Deoxycytidine <=> ADP + dCMP (R01666, EC 2.7.1.74). Catalysed by deoxyadenosine/deoxycytidine kinase: CXP39_01805, CXP39_01870.
  Nicotinamide-beta-riboside <=> Nicotinamide. Nicotinamide-beta-riboside + Orthophosphate <=> Nicotinamide + alpha-D-Ribose 1-phosphate (R02294, EC 2.4.2.1). Catalysed by purine-nucleoside phosphorylase: CXP39_03600.
  Nicotinamide D-ribonucleotide <=> NAD+. ATP + Nicotinamide D-ribonucleotide <=> Diphosphate + NAD+ (R00137, EC 2.7.7.18). Catalysed by nicotinate-nucleotide adenylyltransferase: nadD.
  Nicotinamide D-ribonucleotide <=> Nicotinate D-ribonucleotide. Nicotinamide D-ribonucleotide + H2O <=> Nicotinate D-ribonucleotide + Ammonia (R02322, EC 3.5.1.42). Catalysed by nicotinamide-nucleotide amidase: CXP39_02520.
  Deoxyuridine <=> dUMP. ATP + Deoxyuridine <=> ADP + dUMP (R02099, EC 2.7.1.21). Catalysed by thymidine kinase: CXP39_00455.
  Deoxyuridine <=> Uracil. Deoxyuridine + Orthophosphate <=> Uracil + 2-Deoxy-D-ribose 1-phosphate (R02484, EC 2.4.2.2, 2.4.2.1). Catalysed by pyrimidine-nucleoside phosphorylase: CXP39_03630; purine-nucleoside phosphorylase: CXP39_03600.
  beta-D-Fructose 6-phosphate <=> alpha-D-Glucose 6-phosphate. alpha-D-Glucose 6-phosphate <=> beta-D-Fructose 6-phosphate (R02740, EC 5.3.1.9). Catalysed by glucose-6-phosphate isomerase: CXP39_01280.
  2-Deoxy-D-ribose 5-phosphate <=> D-Glyceraldehyde 3-phosphate. 2-Deoxy-D-ribose 5-phosphate <=> D-Glyceraldehyde 3-phosphate + Acetaldehyde (R01066, EC 4.1.2.4). Catalysed by deoxyribose-phosphate aldolase: deoC (CXP39_03640).
  2-Deoxy-D-ribose 5-phosphate <=> Deoxyribose. 2-Deoxy-D-ribose 5-phosphate + ADP <=> Deoxyribose + ATP (R02750, EC 2.7.1.15). Catalysed by ribokinase: rbsK.
  XTP <=> Xanthosine 5'-phosphate. XTP + H2O <=> Xanthosine 5'-phosphate + Diphosphate (R02720, EC 3.6.1.66). Catalysed by XTP/dITP diphosphohydrolase: CXP39_01780.
  Pantetheine <=> Pantetheine 4'-phosphate. ATP + Pantetheine <=> ADP + Pantetheine 4'-phosphate (R02971, EC 2.7.1.33). Catalysed by type III pantothenate kinase: CXP39_00795.
  3-Mercaptolactate <=> Mercaptopyruvate. 3-Mercaptolactate + NAD+ <=> Mercaptopyruvate + NADH + H+ (R03104, EC 1.1.1.27). Catalysed by L-lactate dehydrogenase: CXP39_02005.
  2',3'-Cyclic AMP <=> 3'-AMP. 2',3'-Cyclic AMP + H2O <=> 3'-AMP (R03537, EC 3.1.4.16). Catalysed by 2',3'-cyclic-nucleotide 2'-phosphodiesterase: CXP39_01180.
  2',3'-Cyclic UMP <=> 3'-UMP. 2',3'-Cyclic UMP + H2O <=> 3'-UMP (R03538, EC 3.1.4.16). Catalysed by 2',3'-cyclic-nucleotide 2'-phosphodiesterase: CXP39_01180.
  D-Allose 6-phosphate <=> D-Allulose 6-phosphate (R09030, EC 5.3.1.6). Catalysed by ribose 5-phosphate isomerase B: CXP39_03700.
  L-Selenocysteine <=> L-Alanine + Hydrogen selenide. L-Selenocysteine + Reduced acceptor <=> Hydrogen selenide + L-Alanine + Acceptor (R03599, EC 4.4.1.16). Catalysed by cysteine desulfurase / selenocysteine lyase: CXP39_01265.
  Glutaminyl-tRNA <=> L-Glutamyl-tRNA(Gln). Glutaminyl-tRNA + L-Glutamate + Orthophosphate + ADP <=> L-Glutamyl-tRNA(Gln) + L-Glutamine + ATP + H2O (R03905, EC 6.3.5.7). Catalysed by aspartyl-tRNA(Asn)/glutamyl-tRNA(Gln) amidotransferase subunit A: CXP39_03365; aspartyl-tRNA(Asn)/glutamyl-tRNA(Gln) amidotransferase subunit B: CXP39_03360; aspartyl-tRNA(Asn)/glutamyl-tRNA(Gln) amidotransferase subunit C: CXP39_03370.
  L-Glutamyl-tRNA(Gln) <=> L-Glutamate. ATP + L-Glutamate + tRNA(Gln) <=> AMP + Diphosphate + L-Glutamyl-tRNA(Gln) (R03651, EC 6.1.1.24). Catalysed by nondiscriminating glutamyl-tRNA synthetase: CXP39_00400.
  2',3'-Cyclic CMP <=> 3'-CMP. 2',3'-Cyclic CMP + H2O <=> 3'-CMP (R03929, EC 3.1.4.16). Catalysed by 2',3'-cyclic-nucleotide 2'-phosphodiesterase: CXP39_01180.
  L-Selenomethionine <=> Selenomethionyl-tRNA(Met). ATP + L-Selenomethionine + tRNA(Met) <=> AMP + Diphosphate + Selenomethionyl-tRNA(Met) (R04773, EC 6.1.1.10). Catalysed by methionyl-tRNA synthetase: CXP39_00240.
  2',3'-Cyclic GMP <=> Guanosine 3'-phosphate. 2',3'-Cyclic GMP + H2O <=> Guanosine 3'-phosphate (R05135, EC 3.1.4.16). Catalysed by 2',3'-cyclic-nucleotide 2'-phosphodiesterase: CXP39_01180.
  (R)-Lipoate <=> Lipoyl-AMP. ATP + (R)-Lipoate <=> Diphosphate + Lipoyl-AMP (R07770, EC 6.3.1.20). Catalysed by lipoate---protein ligase: CXP39_00285.
  (R)-Lipoate <=> Enzyme N6-(lipoyl)lysine. ATP + (R)-Lipoate + [Lipoyl-carrier protein]-L-lysine <=> Protein N6-(lipoyl)lysine + AMP + Diphosphate (R11143, EC 6.3.1.20). Catalysed by lipoate---protein ligase: CXP39_00285.
  Acyl-[acyl-carrier protein] <=> Acyl phosphate. Acyl-[acyl-carrier protein] + Orthophosphate <=> Acyl phosphate + Acyl-carrier protein (R12240, EC 2.3.1.274). Catalysed by phosphate acyltransferase: CXP39_01120.
  (R)-Lipoate <=> Lipoylprotein. ATP + (R)-Lipoate + Glycine cleavage system H <=> Lipoylprotein + AMP + Diphosphate (R12433, EC 6.3.1.20). Catalysed by lipoate---protein ligase: CXP39_00285.
  Dihydrolipoate <=> Dihydrolipoyl-AMP. ATP + Dihydrolipoate <=> Dihydrolipoyl-AMP + Diphosphate (R12434). Catalysed by lipoate---protein ligase: CXP39_00285.

[Other genes on the map]
  atpF (CXP39_03670): F-type H+-transporting ATPase subunit b [K02109]
  atpE (CXP39_03675): F-type H+-transporting ATPase subunit c [K02110]
  CXP39_03660: F0F1 ATP synthase subunit alpha [K02111; EC 7.1.2.2, 7.2.2.1]
  atpD (CXP39_03650): F0F1 ATP synthase subunit beta [K02112; EC 7.1.2.2, 7.2.2.1]
  atpH (CXP39_03665): F-type H+-transporting ATPase subunit delta [K02113]
  CXP39_03645: hypothetical protein [K02114]
  nagB (CXP39_03145): glucosamine-6-phosphate deaminase [K02564; EC 3.5.99.6]

[Modules complete in this genome]
  Glycolysis, core module involving three-carbon compounds (M00002)
  PRPP biosynthesis, ribose-5P => PRPP (M00005)
  Glycolysis (Embden-Meyerhof pathway), glucose => pyruvate (M00001)
  F-type ATPase, prokaryotes and chloroplasts (M00157)
  Phosphate acetyltransferase-acetate kinase pathway, acetyl-CoA => acetate (M00579)
  Pyruvate oxidation, pyruvate => acetyl-CoA (M00307)
